One subsystem of 712118.0 (lanl/friendlyNets), a genome-scale metabolic model of Actinomyces sp. oral taxon 172: 3 reactions and 3 genes.
The model file names no subsystems; reactions are grouped by the subsystem or pathway that their identifiers have in BiGG, VMH, KEGG or MetaCyc, so a group may be only a fragment of its pathway.

1. UDP-N-acetylmuramate:L-alanine ligase (ADP-forming), EC 6.3.2.8
   UDP-MurNAc + ATP + L-Alanine -> UDP-N-acetylmuramoyl-L-alanine + ADP + Phosphate + H+  (cytosol)
   Genes: ERH23083.1

2. UDP-N-acetylmuramoyl-L-alanine:D-glutamate ligase(ADP-forming), EC 6.3.2.9
   D-Glutamate + ATP + UDP-N-acetylmuramoyl-L-alanine -> ADP + Phosphate + H+ + UDP-N-acetylmuramoyl-L-alanyl-D-glutamate  (cytosol)
   Genes: ERH23080.1

3. glutamate racemase, EC 5.1.1.3
   L-Glutamate <-> D-Glutamate  (cytosol)
   Genes: ERH23644.1

Subsystem: D-Glutamine and D-glutamate metabolism